Nucleotides in an organism or community that the file does not name
Subsystem of SRR9274767.asm1 (Gibbons-Lab/2021_microbiome_course_data), a genome-scale metabolic model of an organism or community that the file does not name. It holds 7 reactions and 4 genes.
The model file names no subsystems; reactions are grouped by the subsystem or pathway that their identifiers have in BiGG, VMH, KEGG or MetaCyc, so a group may be only a fragment of its pathway.

1. Adenylate kinase (d form)
   DAMP + DATP <-> 2 DADP  (cytosol)
   Genes: k141_334_8

2. ADPglucose diphosphatase, EC 3.6.1.13, 3.6.1.21, 3.6.1.9
   ADPglucose + H2O -> AMP + D-Glucose 1-phosphate + 2 H+  (cytosol)

3. Adenylate kinase
   CMP + CTP <-> 2 CDP  (cytosol)
   Genes: k141_334_8

4. Adenylate kinase
   CTP + DCMP <-> CDP + DCDP  (cytosol)
   Genes: k141_334_8

5. Nucleoside-diphosphatase (dUDP), EC 3.6.1.23
   DUDP + H2O -> DUMP + H+ + Phosphate  (cytosol)
   Genes: k141_1067_2

6. Nucleoside-diphosphate kinase (ATP dIDP), EC 2.7.4.6
   ATP + DIDP; 2'-deoxyinosine-5'-diphosphate(3-) <-> ADP + DITP(4-)  (cytosol)
   Genes: k141_334_8

7. Sulfate adenylyltransferase, EC 2.7.7.4
   ATP + H+ + Sulfate -> Adenosine 5'-phosphosulfate + Diphosphate  (cytosol)
   Genes: k141_1853_1 and k141_1853_2